Cardiolipin Biosynthesis CL(i-14:0/16:0/i-16:0/i-18:0) (SMP0315751, PW321416)

Organism: Mus musculus
Category: Metabolite Pathway / Metabolic
Propagated by homology from PW237554

Reactions among these elements
1. Dihydroxyacetone phosphate + NADH => Glycerol 3-phosphate + NAD; enzyme: Glycerol-3-phosphate dehydrogenase [NAD(+)], cytoplasmic (Gpd1)
2. Isotetradecanoyl-CoA + Glycerol 3-phosphate => Coenzyme A + LysoPA(i-14:0/0:0); enzyme: Glycerol-3-phosphate acyltransferase

Proteins
Glycerol-3-phosphate dehydrogenase [NAD(+)], cytoplasmic (Gpd1, P13707); Glycerol-3-phosphate dehydrogenase [NAD(+)], cytoplasmic (Gpd1, Q5DTS5); 1-Acyl-sn-glycerol-3-phosphate acyltransferase epsilon (Agpat5, Q9D1E8); 1-acyl-sn-glycerol-3-phosphate acyltransferase epsilon (Agpat5, Q8CGN6); Phosphatidate cytidylyltransferase 2 (Cds2, Q99L43); Phosphatidate cytidylyltransferase 2 (Cds2, Q6NSU1); CDP-diacylglycerol--glycerol-3-phosphate 3-phosphatidyltransferase, mitochondrial (Pgs1, Q8BHF7); CDP-diacylglycerol--glycerol-3-phosphate 3-phosphatidyltransferase, mitochondrial (Pgs1, Q8R4R7); Phosphatidylglycerophosphatase and protein-tyrosine phosphatase 1 (Ptpmt1, Q66GT5); Phosphatidylglycerophosphatase and protein-tyrosine phosphatase 1 (Ptpmt1, Q9D622); Glycerol-3-phosphate acyltransferase; Cardiolipin synthase

Genes in the diagram
Gpam, Crls1

Metabolites
CDP-DG(i-16:0/i-18:0); Coenzyme A; Cytidine monophosphate; Cytidine triphosphate; Dihydroxyacetone phosphate; Glycerol 3-phosphate; Hydrogen Ion; Isotetradecanoyl-CoA; LysoPA(i-14:0/0:0); NAD; NADH; PG(16:0/16:0); Phosphate; Pyrophosphate; Water

Description
Cardiolipin (CL) is an important component of the inner mitochondrial membrane where it constitutes about 20% of the total lipid composition. It is essential for the optimal function of numerous enzymes that are involved in mitochondrial energy metabolism (Wikipedia). Cardiolipin biosynthesis occurs mainly in the mitochondria, but there also exists an alternative synthesis route for CDP-diacylglycerol that takes place in the endoplasmic reticulum. This second route may supplement this pathway. All membrane-localized enzymes are coloured dark green in the image. First, dihydroxyacetone phosphate (or glycerone phosphate) from glycolysis is used by the cytosolic enzyme glycerol-3-phosphate dehydrogenase [NAD(+)] to synthesize sn-glycerol 3-phosphate. Second, the mitochondrial outer membrane enzyme glycerol-3-phosphate acyltransferase esterifies an acyl-group to the sn-1 position of sn-glycerol 3-phosphate to form 1-acyl-sn-glycerol 3-phosphate (lysophosphatidic acid or LPA). Third, the enzyme 1-acyl-sn-glycerol-3-phosphate acyltransferase converts LPA into phosphatidic acid (PA or 1,2-diacyl-sn-glycerol 3-phosphate) by esterifying an acyl-group to the sn-2 position of the glycerol backbone. PA is then transferred to the inner mitochondrial membrane to continue cardiolipin synthesis. Fourth, magnesium-dependent phosphatidate cytidylyltransferase catalyzes the conversion of PA into CDP-diacylglycerol. Fifth, CDP-diacylglycerol--glycerol-3-phosphate 3-phosphatidyltransferase synthesizes phosphatidylglycerophosphate (PGP). Sixth, phosphatidylglycerophosphatase and protein-tyrosine phosphatase dephosphorylates PGP to form phosphatidylglycerol (PG). Last, cardiolipin synthase catalyzes the synthesis of cardiolipin by transferring a phosphatidyl group from a second CDP-diacylglycerol to PG. It requires a divalent metal cation cofactor.

References
PMID 3027100, PMID 3755721, PMID 3015943, PMID 1721057, PMID 16682971, PMID 16141072